One subsystem of 355276.3 (emmamglass/PATHGENN), a genome-scale metabolic model of Leptospira borgpetersenii serovar Hardjo-bovis str. L550: 5 reactions and 6 genes.
The model file names no subsystems; reactions are grouped by the subsystem or pathway that their identifiers have in BiGG, VMH, KEGG or MetaCyc, so a group may be only a fragment of its pathway.
Gene identifiers with a prefix, such as lbj:LBJ_0465, appear to be sequence matches in KEGG and can belong to other species.

1. 2,5-dioxopentanoate:NADP+ 5-oxidoreductase, EC 1.2.1.26, 1.2.1.3
   2,5-Dioxopentanoate + H2O + NADP <-> NADPH + 2-Oxoglutarate + 2 H+  (cytosol)
   Genes: lbj:LBJ_0465 or sld:T261_0279

2. GALU, EC 2.7.7.9
   UTP + Glucose-1-phosphate <-> PPi + UDP-glucose  (cytosol)
   Genes: lbl:LBL_4129

3. D-Altronate:NAD+ 3-oxidoreductase, EC 1.1.1.58
   D-Altronate + NAD <-> D-Tagaturonate + NADH + H+  (cytosol)
   Genes: sbu:SpiBuddy_3010

4. 2,3-cis-polyol(DPN) dehydrogenase (C3-5), EC 1.1.1.9
   Xylitol + NAD <-> D-Lyxulose + NADH + H+  (cytosol)
   Genes: grc:GI584_05290

5. 2-Dehydro-3-deoxy-D-gluconate:NAD+ 5-oxidoreductase, EC 1.1.1.125, 1.1.1.127
   2-keto-3-deoxygluconate + NAD <-> 2,5-Diketo-3-deoxy-D-gluconate + NADH + H+  (cytosol)
   Genes: hmu:Hmuk_1466

Subsystem: Pentose and glucuronate interconversions